AGORA2 Sarcina nov ERR1203922: Vitamin B6 metabolism
Organism: Sarcina nov ERR1203922
5 reactions and 2 genes.

- D-Erythrose 4-phosphate + Water + Nicotinamide adenine dinucleotide <-> 4-Phospho-D-erythronate + 2 proton + Nicotinamide adenine dinucleotide - reduced in the cytosol. Erythrose 4-phosphate dehydrogenase (EC 1.2.1.72), encoded by ERR1203922.contigs.RAST.CDS.1449.
- Glyceraldehyde 3-phosphate + L-glutamine + D-ribulose 5-phosphate(2-) -> L-glutamate + 3 Water + proton + hydrogenphosphate + Pyridoxal 5-phosphate in the cytosol. Pyridoxine biosynthesis glutamine amidotransferase (EC 2.4.2.-), no gene assigned.
- ATP + Pyridoxamine -> ADP + proton + Pyridoxamine 5-phosphate in the cytosol. Pyridoxamine Kinase (EC 2.7.1.35), encoded by ERR1203922.contigs.RAST.CDS.1005.
- ATP + Pyridoxal -> ADP + proton + Pyridoxal 5-phosphate in the cytosol. Pyridoxal Kinase (EC 2.7.1.35), encoded by ERR1203922.contigs.RAST.CDS.1005.
- ATP + Pyridoxine -> ADP + proton + Pyridoxine 5-phosphate in the cytosol. Pyridoxine Kinase (EC 2.7.1.35), encoded by ERR1203922.contigs.RAST.CDS.1005.